A KEGG organism pathway
Organism: Bacillus cereus B4264 (Prokaryotes > Bacteria > Bacilli > Bacillus)
The steps and any description are KEGG's general ones. This genome's genes are matched to them by orthology.

Interactions and regulation (reference wiring, genes placed by orthology):
Key: -> activation, -| inhibition, => induced expression, =| repressed expression, --- binding, -+- dissociation, ..> indirect effect, -/- lost interaction, ... state change.
BCB4264_A5179 [vanRB] => BCB4264_A4978 [vanY] group (BCB4264_A4978 [vanY], BCB4264_A3298 [vanY], BCB4264_A4622 [vanY], BCB4264_A2059 [vanY])

Genes:
BCB4264_A5179: DNA-binding response regulator [K18344]
BCB4264_A0260: D-alanine--D-alanine ligase [K01921; EC 6.3.2.4]
ddlB (BCB4264_A2582): D-alanine--D-alanine ligase [K01921; EC 6.3.2.4]
dal1 (BCB4264_A0267): alanine racemase [K01775; EC 5.1.1.1]
dal2 (BCB4264_A2070): alanine racemase [K01775; EC 5.1.1.1]
murF (BCB4264_A0261): UDP-N-acetylmuramoyl-tripeptide--D-alanyl-D-alanine ligase [K01929; EC 6.3.2.10]
mraY (BCB4264_A4014): phospho-N-acetylmuramoyl-pentapeptide-transferase [K01000; EC 2.7.8.13]
murG1 (BCB4264_A4011): undecaprenyldiphospho-muramoylpentapeptide beta-N-acetylglucosaminyltransferase [K02563; EC 2.4.1.227]
murG (BCB4264_A3848): undecaprenyldiphospho-muramoylpentapeptide beta-N-acetylglucosaminyltransferase [K02563; EC 2.4.1.227]
murG2 (BCB4264_A4365): undecaprenyldiphospho-muramoylpentapeptide beta-N-acetylglucosaminyltransferase [K02563; EC 2.4.1.227]
BCB4264_A4978: serine-type D-Ala-D-Ala carboxypeptidase [K07260; EC 3.4.17.14]
BCB4264_A3298: serine-type D-Ala-D-Ala carboxypeptidase [K07260; EC 3.4.17.14]
BCB4264_A4622: serine-type D-Ala-D-Ala carboxypeptidase [K07260; EC 3.4.17.14]
BCB4264_A2059: serine-type D-Ala-D-Ala carboxypeptidase [K07260; EC 3.4.17.14]
BCB4264_A3002: vancomycin B-type resistance protein VanW [K18346]

Name of this pathway: Vancomycin resistance - Bacillus cereus B4264
KEGG pathway bcb01502
Class: Human Diseases > Drug resistance: antimicrobial
